NAD Metabolism in an organism or community that the file does not name
Subsystem of iUL909 (iAMB-RWTH-Aachen/Opol-GSMM), a genome-scale metabolic model of an organism or community that the file does not name. It holds 5 reactions and 4 genes.
The model file names no subsystems; reactions are grouped by the subsystem or pathway that their identifiers have in BiGG, VMH, KEGG or MetaCyc, so a group may be only a fragment of its pathway.

- S-Adenosyl-L-methionine + Nicotinamide -> 1-Methylnicotinamide + S-Adenosyl-L-homocysteine in the cytosol. Nicotinamide N methyltransferase (EC 2.1.1.-), encoded by OGAPODRAFT_85369. PAS_chr3_1002
- ATP + Nicotinate D-ribonucleoside -> ADP + H+ + Nicotinate D-ribonucleotide in the cytosol. Nicotinate D-ribonucleotide synthase (ATP) (EC 2.7.1.23), encoded by OGAPODRAFT_45822. PAS_chr4_0912
- Nicotinate D-ribonucleoside + Phosphate <-> H+ + Nicotinate + alpha-D-Ribose 1-phosphate in the cytosol. Nucleotide phosphatase (EC 2.4.2.1), encoded by OGAPODRAFT_76560. PAS_chr1-1_0132
- ATP + H+ + Nicotinamide D-ribonucleotide -> NAD+ + Diphosphate in the mitochondrion. Nicotinamide nucleotide adenylyltransferase  mitochondrial (EC 2.7.7.1), encoded by OGAPODRAFT_97583. PAS_chr1-4_0181
- ATP + H+ + Nicotinate D-ribonucleotide -> Deamino-NAD+ + Diphosphate in the mitochondrion. Nicotinate nucleotide adenylyltransferase  mitochondrial (EC 2.7.7.1), encoded by OGAPODRAFT_97583. PAS_chr1-4_0181